One subsystem of Lactobacillus reuteri strain An166 (Tjmoutinho/Lactobacillus), a genome-scale metabolic model of Limosilactobacillus reuteri: 6 reactions and 3 genes.
The model file names no subsystems; reactions are grouped by the subsystem or pathway that their identifiers have in BiGG, VMH, KEGG or MetaCyc, so a group may be only a fragment of its pathway.

1. chenodeoxycholoyltaurine amidohydrolase, EC 3.5.1.24, 3.5.1.74
   H2O + Taurochenodeoxycholate ⇌ Taurine + Chenodiol  (cytosol)
   Genes: 1598_._313_._peg_._1255 or 1598_._313_._peg_._229

2. Taurocholate amidohydrolase, EC 3.5.1.24
   H2O + Taurocholate ⇌ Taurine + Cholate  (cytosol)
   Genes: 1598_._313_._peg_._1255 or 1598_._313_._peg_._229

3. Glycocholate amidohydrolase, EC 3.5.1.24
   H2O + Glycocholate ⇌ Glycine + Cholate  (cytosol)
   Genes: 1598_._313_._peg_._1255 or 1598_._313_._peg_._229

4. Glycochenodeoxycholate amidohydrolase, EC 3.5.1.24
   H2O + Glycochenodeoxycholate ⇌ Glycine + Chenodiol  (cytosol)
   Genes: 1598_._313_._peg_._1255 or 1598_._313_._peg_._229

5. 3alpha,7alpha,12alpha,24-tetrahydroxy-5beta-cholestanoyl-CoA:NAD+ oxidoreductase, EC 1.1.1.35
   NAD + 3alpha,7alpha,12alpha,24-Tetrahydroxy-5beta-cholestanoyl-CoA ⇌ NADH + H+ + 3alpha,7alpha,12alpha-Trihydroxy-5beta-24-oxocholestanoyl-CoA  (cytosol)
   Genes: 1598_._313_._peg_._1942

6. 3alpha,7alpha,24-trihydroxy-5beta-cholestanoyl-CoA:NAD+ oxidoreductase, EC 1.1.1.35
   NAD + 3alpha,7alpha,24-Trihydroxy-5beta-cholestanoyl-CoA ⇌ NADH + H+ + 3alpha,7alpha-Dihydroxy-5beta-24-oxocholestanoyl-CoA  (cytosol)
   Genes: 1598_._313_._peg_._1942

Genes: 1598_._313_._peg_._1255, 1598_._313_._peg_._229, 1598_._313_._peg_._1942

Subsystem: Primary bile acid biosynthesis